One subsystem of Pseudomonas putida GB-1 (ModelSEED/ProjectNotebooks), a genome-scale metabolic model of Pseudomonas putida: 18 reactions and 29 genes.
The model file names no subsystems; reactions are grouped by the subsystem or pathway that their identifiers have in BiGG, VMH, KEGG or MetaCyc, so a group may be only a fragment of its pathway.

- H2O + Glycolaldehyde + NAD <-> 2 H+ + NADH + Glycolate in the cytosol. glycolaldehyde:NAD+ oxidoreductase (EC 1.2.1.21), encoded by GAP.
- O2 + Glycolate -> Glyoxalate + H2O2 in the cytosol. (S)-2-Hydroxy-acid:oxygen 2-oxidoreductase (EC 1.1.3.15), encoded by peg_2144.
- Isocitrate <-> Succinate + Glyoxalate in the cytosol. Isocitrate glyoxylate-lyase (EC 4.1.3.1), encoded by peg_3662.
- NADP + Glycolate <-> NADPH + H+ + Glyoxalate in the cytosol. Glycolate:NADP+ oxidoreductase (EC 1.1.1.26, 1.1.1.79), encoded by peg_4555.
- 4-Hydroxy-2-oxoglutarate <-> Pyruvate + Glyoxalate in the cytosol. 4-Hydroxy-2-oxoglutarate glyoxylate-lyase (EC 4.1.3.16, 4.1.3.42), encoded by peg_1016.
- NAD + Glycolate <-> H+ + Glyoxalate + NADH in the cytosol. Glycolate:NAD+ oxidoreductase (EC 1.1.1.26, 1.1.1.29, 1.1.99.14), encoded by peg_4555.
- H+ + 2 Glyoxalate -> Tartronate semialdehyde + CO2 in the cytosol. Glyoxylate carboxy-lyase (dimerizing) (EC 4.1.1.47), encoded by peg_3836.
- Hydroxypyruvate <-> Tartronate semialdehyde in the cytosol. Hydroxypyruvate ketol-isomerase (EC 5.3.1.22), encoded by peg_3837.
- Glycerate + NADP <-> NADPH + Tartronate semialdehyde + H+ in the cytosol. (R)-Glycerate:NADP+ oxidoreductase (EC 1.1.1.60), encoded by peg_3838.
- Glycerate + NAD <-> Tartronate semialdehyde + H+ + NADH in the cytosol. (R)-Glycerate:NAD+ oxidoreductase (EC 1.1.1.60), encoded by peg_3838.
- meso-Tartrate + NAD <-> H+ + Oxaloglycolate + NADH in the cytosol. meso-Tartaric acid:NAD+ oxidoreductase (EC 1.1.1.93), encoded by peg_2181.
- Tartrate + NAD <-> H+ + Oxaloglycolate + NADH in the cytosol. tartrate dehydrogenase (EC 1.1.1.93), encoded by peg_2181.
- 2-Phosphoglycolate + H2O -> H+ + Phosphate + Glycolate in the cytosol. 2-Phosphoglycolate phosphohydrolase (EC 3.1.3.18), encoded by peg_442 or peg_4743 or peg_109.
- (R)-3-Hydroxybutanoyl-CoA <-> H2O + Crotonyl-CoA in the cytosol. (3R)-3-Hydroxybutanoyl-CoA hydro-lyase (EC 4.2.1.55), encoded by peg_322.
- 2 Oxidizedferredoxin + 2 L-Glutamate <-> 2-Oxoglutarate + L-Glutamine + 2 Reducedferredoxin + 2 H+ in the cytosol. L-Glutamate:ferredoxin oxidoreductase (transaminating) (EC 1.4.7.1), encoded by peg_4324 or peg_292.
- 10-Formyltetrahydrofolate + H2O -> Formate + H+ + Tetrahydrofolate in the cytosol. 10-Formyltetrahydrofolate amidohydrolase (EC 3.5.1.10), encoded by peg_4419 or peg_2091 or peg_347.
- Formate + NAD -> CO2 + NADH in the cytosol. Formate:NAD+ oxidoreductase (EC 1.17.1.9, 1.2.1.2), encoded by peg_278 or peg_2790 or peg_529 or peg_4100 or peg_527 or peg_528 or peg_279.
- 2 H2O2 -> O2 + 2 H2O in the cytosol. hydrogen-peroxide:hydrogen-peroxide oxidoreductase (EC 1.11.1.21, 1.11.1.6), encoded by peg_2873 or peg_130 or peg_2216 or peg_505.

Subsystem: Glyoxylate and dicarboxylate metabolism